One subsystem of Model Exported from COBRA Toolbox (emilpaulitz/PCM), a genome-scale metabolic model of an organism or community that the file does not name: 7 reactions and 26 genes.

- H2O, water + Fructose 1,6-bisphosphate => Orthophosphate + 2 H+, proton + D-Fructose 6-phosphate in the chloroplast. D-Fructose-1,6-bisphosphate 1-phosphohydrolase (EC 3.1.3.11), encoded by LOC112272655 or LOC112285065.
- NAD+ + Orthophosphate + Glyceraldehyde 3-phosphate <=> NADH + H+, proton + 3-Phospho-D-glyceroyl phosphate in the chloroplast. D-glyceraldehyde-3-phosphate:NAD+ oxidoreductase (phosphorylating) (EC 1.2.1.12, 1.2.1.59), encoded by LOC112283220 or LOC112283222.
- Fructose 1,6-bisphosphate <=> 4 H+, proton + Dihydroxyacetone phosphate + Glyceraldehyde 3-phosphate in the chloroplast. D-fructose-1,6-bisphosphate D-glyceraldehyde-3-phosphate-lyase (glycerone-phosphate-forming) (EC 4.1.2.13), encoded by LOC112274252 or LOC112279073 or LOC112283970 or LOC112283980 or lcl_NC_037254.1_prot_XP_024368943.1_1429 or lcl_NC_037270.1_prot_XP_024402545.1_1166 or lcl_NC_037273.1_prot_XP_024359341.1_620.
- Adenosine 5-triphosphate + 3-Phosphoglycerate <=> Adenosine 5-diphosphate + 3-Phospho-D-glyceroyl phosphate in the chloroplast. ATP:3-phospho-D-glycerate 1-phosphotransferase (EC 2.7.2.3), encoded by LOC112281452 or LOC112289575 or LOC112290663 or LOC112290688.
- alpha-D-Glucose 6-phosphate <=> D-Fructose 6-phosphate in the chloroplast. alpha-D-Glucose 6-phosphate ketol-isomerase (EC 5.3.1.9), encoded by LOC112278436 or LOC112293715.
- UDP-Glucose + D-Fructose 6-phosphate => Uridine diphosphate + H+, proton + Sucrose 6'-phosphate in the chloroplast. UDP-glucose:D-fructose-6-phosphate 2-alpha-D-glucosyltransferase (EC 2.4.1.14), encoded by Potri.018G124700 or Potri.018G025100 or Potri.006G064300 or Potri.017G057800 or Potri.013G095500 or Potri.001G317600. Evidence and GPR from Uniprot or BRENDA
- H2O, water + Sucrose 6'-phosphate => Orthophosphate + 2 H+, proton + Sucrose in the chloroplast. sucrose-6F-phosphate phosphohydrolase (EC 3.1.3.24), encoded by Potri.006G199800 or Potri.008G013300 or Potri.016G066100. Evidence and GPR from Uniprot or BRENDA

Subsystem: MetaCyc:sucrose biosynthesis I (from photosynthesis)